One subsystem of v4.1.2 (Halion1/dFBA-Y.lipo), a genome-scale metabolic model of Yarrowia lipolytica: 81 reactions and 25 genes.

reaction | equation | compartment | EC | gene rule | PMID
acetyl-CoA C-acyltransferase (palmitoyl-CoA) | 3-oxooctadecanoyl-CoA + CoA => acetyl-CoA + palmitoyl-CoA | peroxisome | 2.3.1.16 | YALI0E18568g | -
acyl-CoA oxidase (hexadecanoyl-CoA) | oxygen + palmitoyl-CoA => hexadec-2-enoyl-CoA + hydrogen peroxide | peroxisome | 1.3.3.6 | YALI0D24750g | -
fatty-acid--CoA ligase (hexadecanoate) | ATP + CoA + palmitate <=> AMP + palmitoyl-CoA + diphosphate | peroxisome | 6.2.1.3 | YALI0E16016g | -
acetyl-CoA C-acyltransferase (tetracosanoyl-CoA) | 3-oxohexacosanoyl-CoA + CoA => acetyl-CoA + tetracosanoyl-CoA | peroxisome | 2.3.1.16 | YALI0E18568g | -
acyl-CoA oxidase (tetracosanoyl-CoA) | oxygen + tetracosanoyl-CoA => hydrogen peroxide + trans-tetracos-2-enoyl-CoA | peroxisome | 1.3.3.6 | YALI0E32835g or YALI0E06567g or YALI0D24750g or YALI0C23859g or YALI0E27654g or YALI0F10857g | 12697341
acetyl-CoA C-acyltransferase (myristoyl-CoA) | 3-oxopalmitoyl-CoA + CoA => acetyl-CoA + myristoyl-CoA | peroxisome | 2.3.1.16 | YALI0E18568g | -
acyl-CoA oxidase (tetradecanoyl-CoA) | myristoyl-CoA + oxygen => hydrogen peroxide + trans-tetradec-2-enoyl-CoA | peroxisome | 1.3.3.6 | YALI0D24750g | -
fatty-acid--CoA ligase (tetradecanoate) | ATP + CoA + myristate <=> AMP + myristoyl-CoA + diphosphate | peroxisome | 6.2.1.3 | YALI0E16016g | -
acetyl-CoA C-acetyltransferase | 2 acetyl-CoA => acetoacetyl-CoA + CoA | cytoplasm | 2.3.1.9 | YALI0B08536g or YALI0E11099g | -
acetyl-CoA C-acetyltransferase | 2 acetyl-CoA => acetoacetyl-CoA + CoA | mitochondrion | 2.3.1.9 | YALI0B08536g or YALI0E11099g | -
acetyl-CoA C-acyltransferase (lauroyl-CoA) | 3-oxotetradecanoyl-CoA + CoA => acetyl-CoA + lauroyl-CoA | peroxisome | 2.3.1.16 | YALI0E18568g | -
acyl-CoA oxidase (dodecanoyl-CoA) | lauroyl-CoA + oxygen => hydrogen peroxide + trans-dodec-2-enoyl-CoA | peroxisome | 1.3.3.6 | YALI0D24750g | -
fatty-acid--CoA ligase (dodecanoate) | ATP + CoA + laurate <=> AMP + lauroyl-CoA + diphosphate | peroxisome | 6.2.1.3 | YALI0E16016g | -
acetyl-CoA C-acyltransferase (octanoyl-CoA) | 3-oxodecanoyl-CoA + CoA => acetyl-CoA + octanoyl-CoA | peroxisome | 2.3.1.16 | YALI0E18568g | -
fatty-acid--CoA ligase (octanoate) | ATP + CoA + octanoate <=> AMP + octanoyl-CoA + diphosphate | peroxisome | 6.2.1.3 | YALI0E16016g | -
acyl-CoA oxidase (octanoyl-CoA) | octanoyl-CoA + oxygen => hydrogen peroxide + trans-oct-2-enoyl-CoA | peroxisome | 1.3.3.6 | YALI0D24750g or YALI0D27654g or YALI0C23859g | 12697341
acetyl-CoA C-acyltransferase (decanoyl-CoA) | 3-oxolauroyl-CoA + CoA => acetyl-CoA + decanoyl-CoA | peroxisome | 2.3.1.16 | YALI0E18568g | -
acyl-CoA oxidase (decanoyl-CoA) | decanoyl-CoA + oxygen => hydrogen peroxide + trans-dec-2-enoyl-CoA | peroxisome | 1.3.3.6 | YALI0D24750g | -
fatty-acid--CoA ligase (decanoate) | ATP + CoA + decanoate <=> AMP + decanoyl-CoA + diphosphate | peroxisome | 6.2.1.3 | YALI0E16016g | -
acyl-CoA oxidase (hexacosanoyl-CoA) | hexacosanoyl-CoA + oxygen => hydrogen peroxide + trans-hexacos-2-enoyl-CoA | peroxisome | 1.3.3.6 | YALI0D24750g | -
mitochondrial alcohol dehydrogenase | acetaldehyde + H+ + NADH => ethanol + NAD | mitochondrion | 1.1.1.1 | YALI0A15147g or YALI0A16379g or YALI0D25630g or YALI0E07766g or YALI0E17787g | 12499363
aldehyde dehydrogenase (2-methylbutanol, NAD) | 2-methylbutanal + H+ + NADH => 2-methylbutanol + NAD | cytoplasm | 1.1.1.-, 1.1.1.1, 1.1.1.284 | YALI0A15147g or YALI0A16379g or YALI0D25630g or YALI0E07766g or YALI0E17787g or YALI0F09603g | 12702265
aldehyde dehydrogenase (2-methylbutanol, NAD) | 2-methylbutanal + H+ + NADH => 2-methylbutanol + NAD | mitochondrion | 1.1.1.1 | YALI0A15147g or YALI0A16379g or YALI0D25630g or YALI0E07766g or YALI0E17787g | 12499363
aldehyde dehydrogenase (2-phenylethanol, NAD) | H+ + NADH + phenylacetaldehyde => 2-phenylethanol + NAD | cytoplasm | 1.1.1.-, 1.1.1.1, 1.1.1.284 | YALI0A15147g or YALI0A16379g or YALI0D25630g or YALI0E07766g or YALI0E17787g or YALI0F09603g | 12702265
aldehyde dehydrogenase (2-phenylethanol, NAD) | H+ + NADH + phenylacetaldehyde => 2-phenylethanol + NAD | mitochondrion | 1.1.1.1 | YALI0A15147g or YALI0A16379g or YALI0D25630g or YALI0E07766g or YALI0E17787g | 12499363
aldehyde dehydrogenase (acetylaldehyde, NAD) | acetaldehyde + H2O + NAD => acetate + 2 H+ + NADH | mitochondrion | 1.2.1.5 | YALI0C03025g or YALI0D07942g or YALI0E00264g or YALI0F04444g | 15256563
aldehyde dehydrogenase (acetylaldehyde, NADP) | acetaldehyde + H2O + NADP(+) => acetate + 2 H+ + NADPH | mitochondrion | 1.2.1.5 | YALI0C03025g or YALI0D07942g or YALI0E00264g or YALI0F04444g | 15256563
aldehyde dehydrogenase (indole-3-acetaldehyde, NAD) | H2O + indol-3-ylacetaldehyde + NAD => 2 H+ + indole-3-acetate + NADH | mitochondrion | 1.2.1.5 | YALI0C03025g or YALI0D07942g or YALI0E00264g or YALI0F04444g | -
aldehyde dehydrogenase (indole-3-acetaldehyde, NADP) | H2O + indol-3-ylacetaldehyde + NADP(+) => 2 H+ + indole-3-acetate + NADPH | cytoplasm | 1.2.1.4 | YALI0C03025g or YALI0D07942g or YALI0E00264g or YALI0F04444g | -
aldehyde dehydrogenase (indole-3-acetaldehyde, NADP) | H2O + indol-3-ylacetaldehyde + NADP(+) => 2 H+ + indole-3-acetate + NADPH | mitochondrion | 1.2.1.5 | YALI0C03025g or YALI0D07942g or YALI0E00264g or YALI0F04444g | 9675847
aldehyde dehydrogenase (isoamyl alcohol, NAD) | 3-methylbutanal + H+ + NADH => isoamylol + NAD | cytoplasm | 1.1.1.-, 1.1.1.1, 1.1.1.284 | YALI0A15147g or YALI0A16379g or YALI0D25630g or YALI0E07766g or YALI0E17787g or YALI0F09603g | 12702265
aldehyde dehydrogenase (isoamyl alcohol, NAD) | 3-methylbutanal + H+ + NADH => isoamylol + NAD | mitochondrion | 1.1.1.1 | YALI0A15147g or YALI0A16379g or YALI0D25630g or YALI0E07766g or YALI0E17787g | 12499363
aldehyde dehydrogenase (isobutyl alcohol, NAD) | H+ + isobutyraldehyde + NADH => isobutanol + NAD | cytoplasm | 1.1.1.-, 1.1.1.1, 1.1.1.284 | YALI0A15147g or YALI0A16379g or YALI0D25630g or YALI0E07766g or YALI0E17787g or YALI0F09603g | 12702265
aldehyde dehydrogenase (isobutyl alcohol, NAD) | H+ + isobutyraldehyde + NADH => isobutanol + NAD | mitochondrion | 1.1.1.1 | YALI0A15147g or YALI0A16379g or YALI0D25630g or YALI0E07766g or YALI0E17787g | 12499363
aldehyde dehydrogenase (tryptophol, NAD) | H+ + indol-3-ylacetaldehyde + NADH => NAD + tryptophol | cytoplasm | 1.1.1.-, 1.1.1.1, 1.1.1.284 | YALI0A15147g or YALI0A16379g or YALI0D25630g or YALI0E07766g or YALI0E17787g or YALI0F09603g | 12702265
aldehyde dehydrogenase (tryptophol, NAD) | H+ + indol-3-ylacetaldehyde + NADH => NAD + tryptophol | mitochondrion | 1.1.1.1 | YALI0A15147g or YALI0A16379g or YALI0D25630g or YALI0E07766g or YALI0E17787g | 12499363
Aminobutyraldehyde dehydrogenase | 4-aminobutanal + H2O + NAD => gamma-aminobutyrate + 2 H+ + NADH | mitochondrion | 1.2.1.5 | YALI0C03025g or YALI0D07942g or YALI0E00264g or YALI0F04444g | -
formaldehyde dehydrogenase | formaldehyde + glutathione + NAD => H+ + NADH + S-formylglutathione | cytoplasm | 1.1.1.-, 1.1.1.1, 1.1.1.284 | YALI0F09603g | -
fatty-acid--CoA ligase (dodecanoate), ER membrane | CoA + ATP + laurate <=> lauroyl-CoA + AMP + diphosphate | endoplasmic reticulum membrane | 6.2.1.3 | YALI0D17864g | 22345606
fatty-acid--CoA ligase (tetradecanoate), ER membrane | CoA + ATP + myristate <=> myristoyl-CoA + AMP + diphosphate | endoplasmic reticulum membrane | 6.2.1.3 | YALI0D17864g | 22345606
fatty-acid--CoA ligase (hexadecanoate), ER membrane | CoA + ATP + palmitate <=> palmitoyl-CoA + AMP + diphosphate | endoplasmic reticulum membrane | 6.2.1.3 | YALI0D17864g | 22345606
fatty-acid--CoA ligase (hexadecenoate), ER membrane | CoA + ATP + palmitoleate <=> palmitoleoyl-CoA + AMP + diphosphate | endoplasmic reticulum membrane | 6.2.1.3 | YALI0D17864g | 22345606
fatty-acid--CoA ligase (octadecanoate), ER membrane | CoA + ATP + stearate <=> stearoyl-CoA + AMP + diphosphate | endoplasmic reticulum membrane | 6.2.1.3 | YALI0D17864g | 22345606
fatty-acid--CoA ligase (octadecenoate), ER membrane | CoA + ATP + oleate <=> oleoyl-CoA + AMP + diphosphate | endoplasmic reticulum membrane | 6.2.1.3 | YALI0D17864g | 22345606
fatty-acid--CoA ligase (dodecanoate), lipid particle | CoA + ATP + laurate <=> diphosphate + AMP + lauroyl-CoA | lipid particle | 6.2.1.3 | YALI0D17864g | 22345606
fatty-acid--CoA ligase (tetradecanoate), lipid particle | CoA + ATP + myristate <=> diphosphate + AMP + myristoyl-CoA | lipid particle | 6.2.1.3 | YALI0D17864g | 22345606
fatty-acid--CoA ligase (hexadecanoate), lipid particle | CoA + ATP + palmitate <=> diphosphate + AMP + palmitoyl-CoA | lipid particle | 6.2.1.3 | YALI0D17864g | 22345606
fatty-acid--CoA ligase (hexadecenoate), lipid particle | CoA + ATP + palmitoleate <=> diphosphate + AMP + palmitoleoyl-CoA | lipid particle | 6.2.1.3 | YALI0D17864g | 22345606
fatty-acid--CoA ligase (octadecanoate), lipid particle | CoA + ATP + stearate <=> diphosphate + AMP + stearoyl-CoA | lipid particle | 6.2.1.3 | YALI0D17864g | 22345606
fatty-acid--CoA ligase (octadecenoate), lipid particle | CoA + ATP + oleate <=> diphosphate + AMP + oleoyl-CoA | lipid particle | 6.2.1.3 | YALI0D17864g | 22345606
fatty-acid--CoA ligase (arachidate), cell envelope | ATP + CoA + arachidate <=> AMP + diphosphate + icosanoyl-CoA | cell envelope | 6.2.1.3 | YALI0D17864g | 22345606
fatty-acid--CoA ligase (behenate), cell envelope | ATP + CoA + behenate <=> AMP + diphosphate + docosanoyl-CoA | cell envelope | 6.2.1.3 | YALI0D17864g | 22345606
fatty-acid--CoA ligase (lignoceric acid), cell envelope | ATP + CoA + lignoceric acid <=> AMP + diphosphate + tetracosanoyl-CoA | cell envelope | 6.2.1.3 | YALI0D17864g | 22345606
fatty-acid--CoA ligase (cerotic acid), cell envelope | ATP + CoA + cerotic acid <=> AMP + diphosphate + hexacosanoyl-CoA | cell envelope | 6.2.1.3 | YALI0D17864g | 22345606
acyl-CoA oxidase (palmitoleoyl-CoA) | oxygen + palmitoleoyl-CoA => hydrogen peroxide + trans-2,cis-9-hexadecadienoyl-CoA | peroxisome | 1.3.3.6 | YALI0E32835g or YALI0E06567g or YALI0D24750g or YALI0C23859g or YALI0E27654g or YALI0F10857g | 12697341
acyl-CoA oxidase (oleoyl-CoA) | oleoyl-CoA + oxygen => hydrogen peroxide + trans-2,cis-9-octadecadienoyl-CoA | peroxisome | 1.3.3.6 | YALI0E32835g or YALI0E06567g or YALI0D24750g or YALI0C23859g or YALI0E27654g or YALI0F10857g | 12697341
acetyl-CoA C-acyltransferase (acetyl-CoA) | CoA + acetoacetyl-CoA => 2 acetyl-CoA | peroxisome | 2.3.1.16 | YALI0E18568g | 12697341
acetyl-CoA C-acyltransferase (butanoyl-CoA) | CoA + 3-oxohexanoyl-CoA => acetyl-CoA + butanoyl-CoA | peroxisome | 2.3.1.16 | YALI0E18568g | 12697341
acyl-CoA oxidase (butanoyl-CoA) | oxygen + butanoyl-CoA => hydrogen peroxide + trans-but-2-enoyl-CoA | peroxisome | 1.3.3.6 | YALI0D24750g or YALI0D27654g or YALI0C23859g | 12697341
acetyl-CoA C-acyltransferase (hexanoyl-CoA) | CoA + 3-oxooctanoyl-CoA => acetyl-CoA + hexanoyl-CoA | peroxisome | 2.3.1.16 | YALI0E18568g | 12697341
acyl-CoA oxidase (hexanoyl-CoA) | oxygen + hexanoyl-CoA => hydrogen peroxide + trans-hex-2-enoyl-CoA | peroxisome | 1.3.3.6 | YALI0D24750g or YALI0D27654g or YALI0C23859g | 12697341
acetyl-CoA C-acyltransferase (stearoyl-CoA) | CoA + 3-oxoicosanoyl-CoA => acetyl-CoA + stearoyl-CoA | peroxisome | 2.3.1.16 | YALI0E18568g | 12697341
acyl-CoA oxidase (octadecanoyl-CoA) | oxygen + stearoyl-CoA => hydrogen peroxide + trans-octadec-2-enoyl-CoA | peroxisome | 1.3.3.6 | YALI0D24750g | -
acetyl-CoA C-acyltransferase (icosanoyl-CoA) | CoA + 3-oxodocosanoyl-CoA => acetyl-CoA + icosanoyl-CoA | peroxisome | 2.3.1.16 | YALI0E18568g | 12697341
acyl-CoA oxidase (icosanoyl-CoA) | oxygen + icosanoyl-CoA => hydrogen peroxide + trans-icos-2-enoyl-CoA | peroxisome | 1.3.3.6 | YALI0E32835g or YALI0E06567g or YALI0D24750g or YALI0C23859g or YALI0E27654g or YALI0F10857g | 12697341
acetyl-CoA C-acyltransferase (docosanoyl-CoA) | CoA + 3-oxotetracosanoyl-CoA => acetyl-CoA + docosanoyl-CoA | peroxisome | 2.3.1.16 | YALI0E18568g | 12697341
acyl-CoA oxidase (docosanoyl-CoA) | oxygen + docosanoyl-CoA => hydrogen peroxide + trans-docos-2-enoyl-CoA | peroxisome | 1.3.3.6 | YALI0E32835g or YALI0E06567g or YALI0D24750g or YALI0C23859g or YALI0E27654g or YALI0F10857g | 12697341
acetyl-CoA C-acyltransferase (cis-tetradec-7-enoyl-CoA) | CoA + 3-oxo-cis-hexadec-9-enoyl-CoA => acetyl-CoA + cis-tetradec-7-enoyl-CoA | peroxisome | 2.3.1.16 | YALI0E18568g | 12697341
acyl-CoA oxidase (cis-tetradec-7-enoyl-CoA) | oxygen + cis-tetradec-7-enoyl-CoA => hydrogen peroxide + trans-2,cis-7-tetradecadienoyl-CoA | peroxisome | 1.3.3.6 | YALI0E32835g or YALI0E06567g or YALI0D24750g or YALI0C23859g or YALI0E27654g or YALI0F10857g | 12697341
acetyl-CoA C-acyltransferase (cis-dodec-5-enoyl-CoA) | CoA + 3-oxo-cis-tetradec-7-enoyl-CoA => acetyl-CoA + cis-dodec-5-enoyl-CoA | peroxisome | 2.3.1.16 | YALI0E18568g | 12697341
acyl-CoA oxidase (cis-dodec-5-enoyl-CoA) | oxygen + cis-dodec-5-enoyl-CoA => hydrogen peroxide + trans-2,cis-5-dodecadienoyl-CoA | peroxisome | 1.3.3.6 | YALI0E32835g or YALI0E06567g or YALI0D24750g or YALI0C23859g or YALI0E27654g or YALI0F10857g | 12697341
acetyl-CoA C-acyltransferase (cis-dec-3-enoyl-CoA) | CoA + 3-oxo-cis-dodec-5-enoyl-CoA => acetyl-CoA + cis-dec-3-enoyl-CoA | peroxisome | 2.3.1.16 | YALI0E18568g | 12697341
acetyl-CoA C-acyltransferase (cis-hexadec-7-enoyl-CoA) | CoA + 3-oxo-cis-octadec-9-enoyl-CoA => acetyl-CoA + cis-hexadec-7-enoyl-CoA | peroxisome | 2.3.1.16 | YALI0E18568g | 12697341
acyl-CoA oxidase (cis-hexadec-7-enoyl-CoA) | oxygen + cis-hexadec-7-enoyl-CoA => hydrogen peroxide + trans-2,cis-7-hexadecadienoyl-CoA | peroxisome | 1.3.3.6 | YALI0E32835g or YALI0E06567g or YALI0D24750g or YALI0C23859g or YALI0E27654g or YALI0F10857g | 12697341
acetyl-CoA C-acyltransferase (cis-tetradec-5-enoyl-CoA) | CoA + 3-oxo-cis-hexadec-7-enoyl-CoA => acetyl-CoA + cis-tetradec-5-enoyl-CoA | peroxisome | 2.3.1.16 | YALI0E18568g | 12697341
acyl-CoA oxidase (cis-tetradec-5-enoyl-CoA) | oxygen + cis-tetradec-5-enoyl-CoA => hydrogen peroxide + trans-2,cis-5-tetradecadienoyl-CoA | peroxisome | 1.3.3.6 | YALI0E32835g or YALI0E06567g or YALI0D24750g or YALI0C23859g or YALI0E27654g or YALI0F10857g | 12697341
acetyl-CoA C-acyltransferase (cis-dodec-3-enoyl-CoA) | CoA + 3-oxo-cis-tetradec-5-enoyl-CoA => acetyl-CoA + cis-dodec-3-enoyl-CoA | peroxisome | 2.3.1.16 | YALI0E18568g | 12697341
glutaryl-CoA dehydrogenase | FAD + glutaryl-CoA => CO2 + FADH2 + crotonoyl-CoA | mitochondrion | - | YALI0E33517g and YALI0E16929g and YALI0D20768g | -
alcohol dehydrogenase (ethanol to acetaldehyde) | ethanol + NAD => acetaldehyde + H+ + NADH | cytoplasm | 1.1.1.1 | YALI0A15147g or YALI0A16379g or YALI0D25630g or YALI0E07766g or YALI0E17787g | 12702265
aldehyde dehydrogenase (acetaldehyde, NADP) | acetaldehyde + H2O + NADP(+) => acetate + 2 H+ + NADPH | cytoplasm | 1.2.1.4 | YALI0C03025g or YALI0D07942g or YALI0E00264g or YALI0F04444g | 15256563
alcohol dehydrogenase, (acetaldehyde to ethanol) | acetaldehyde + H+ + NADH => ethanol + NAD | cytoplasm | 1.1.1.1 | YALI0A15147g or YALI0A16379g or YALI0D25630g or YALI0E07766g or YALI0E17787g | 12499363

Subsystem: Fatty acid degradation